Transport, Outer Membrane in Treponema medium ATCC 700293
Subsystem of EMBL GEMs Treponema medium ATCC 700293, a genome-scale metabolic model of Treponema medium ATCC 700293. It holds 9 reactions and 1 gene.
The model file names no subsystems; reactions are grouped by the subsystem or pathway that their identifiers have in BiGG, VMH, KEGG or MetaCyc, so a group may be only a fragment of its pathway.

1. 2-oxobutanoate transport via diffusion (extracellular to periplasm)
   2-Oxobutanoate [extracellular space] <=> 2-Oxobutanoate [periplasm]
   Genes: WP_016523604.1

2. 3-methylbutanoic acid transport via diffusion (extracellular to periplasm)
   3-Methylbutanoic acid [extracellular space] <=> 3-Methylbutanoic acid [periplasm]
   Genes: WP_016523604.1

3. Adenosine transport via diffusion (extracellular to periplasm)
   Adenosine [extracellular space] <=> Adenosine [periplasm]

4. CHOLS LPAREN ex RPAREN
   Choline sulfate [extracellular space] <=> Choline sulfate [periplasm]

5. Guanine transport via diffusion (extracellular to periplasm)
   Guanine [extracellular space] <=> Guanine [periplasm]
   Genes: WP_016523604.1

6. Isobutyrate transport via diffusion (extracellular to periplasm)
   Isobutyrate [extracellular space] <=> Isobutyrate [periplasm]
   Genes: WP_016523604.1

7. Oxalate:Formate antiporter (extracellular to periplasm)
   Oxalate [extracellular space] <=> Oxalate [periplasm]
   Genes: WP_016523604.1

8. Toluene  outer membrane porin transport
   Toluene [extracellular space] <=> Toluene [periplasm]
   Genes: WP_016523604.1

9. Uridine transport via diffusion (extracellular to periplasm)
   Uridine [extracellular space] <=> Uridine [periplasm]